unknown_taxon_SEED_model (freiburgermsu/CommScores): Streptomycin biosynthesis
Organism: an organism or community that the file does not name
6 reactions and 18 genes.
The model file names no subsystems; reactions are grouped by the subsystem or pathway that their identifiers have in BiGG, VMH, KEGG or MetaCyc, so a group may be only a fragment of its pathway.

reaction | equation | compartment | EC | gene rule | PMID
rxn01675_c0: dTTP:alpha-D-glucose-1-phosphate thymidylyltransferase | Glucose-1-phosphate + TTP → PPi + dTDPglucose | cytosol | 2.7.7.24 | Ecoli_S20_assembly.RAST.CDS.3410 or Ecoli_S20_assembly.RAST.CDS.3410_mRNA or Ecoli_S20_assembly.RAST.CDS.3597 or Ecoli_S20_assembly.RAST.CDS.3597_mRNA or Ecoli_S20_assembly.RAST.CDS.3647 or Ecoli_S20_assembly.RAST.CDS.3647_mRNA | -
rxn01997_c0: dTDPglucose 4,6-hydro-lyase | dTDPglucose → H2O + dTDP-4-oxo-6-deoxy-D-glucose | cytosol | 4.2.1.46 | Ecoli_S20_assembly.RAST.CDS.3411 or Ecoli_S20_assembly.RAST.CDS.3411_mRNA or Ecoli_S20_assembly.RAST.CDS.3599 or Ecoli_S20_assembly.RAST.CDS.3599_mRNA | -
rxn02000_c0: dTDP-4-dehydro-6-deoxy-D-glucose 3,5-epimerase | dTDP-4-oxo-6-deoxy-D-glucose ⇌ dTDP-4-oxo-L-rhamnose | cytosol | 5.1.3.13 | Ecoli_S20_assembly.RAST.CDS.3596 or Ecoli_S20_assembly.RAST.CDS.3596_mRNA | -
rxn02003_c0: dTDP-6-deoxy-L-mannose:NADP+ 4-oxidoreductase | NADP + dTDP-rhamnose ⇌ NADPH + H+ + dTDP-4-oxo-L-rhamnose | cytosol | 1.1.1.133 | Ecoli_S20_assembly.RAST.CDS.3598 or Ecoli_S20_assembly.RAST.CDS.3598_mRNA | -
rxn00883_c0: 1D myo Inositol 3 phosphate phosphohydrolase | H2O + Inositol 3-phosphate → Phosphate + L-Inositol | cytosol | 3.1.3.25 | Ecoli_S20_assembly.RAST.CDS.1841 or Ecoli_S20_assembly.RAST.CDS.1841_mRNA | -
rxn00216_c0: ATP:D-glucose 6-phosphotransferase | ATP + D-Glucose ⇌ ADP + H+ + D-glucose-6-phosphate | cytosol | 2.7.1.1, 2.7.1.2 | Ecoli_S20_assembly.RAST.CDS.1500 or Ecoli_S20_assembly.RAST.CDS.1500_mRNA | -

Genes: Ecoli_S20_assembly.RAST.CDS.3596, Ecoli_S20_assembly.RAST.CDS.3596_mRNA, Ecoli_S20_assembly.RAST.CDS.3411, Ecoli_S20_assembly.RAST.CDS.3411_mRNA, Ecoli_S20_assembly.RAST.CDS.3599, Ecoli_S20_assembly.RAST.CDS.3599_mRNA, Ecoli_S20_assembly.RAST.CDS.3410, Ecoli_S20_assembly.RAST.CDS.3410_mRNA, Ecoli_S20_assembly.RAST.CDS.3597, Ecoli_S20_assembly.RAST.CDS.3597_mRNA, Ecoli_S20_assembly.RAST.CDS.3647, Ecoli_S20_assembly.RAST.CDS.3647_mRNA, Ecoli_S20_assembly.RAST.CDS.1841, Ecoli_S20_assembly.RAST.CDS.1841_mRNA, Ecoli_S20_assembly.RAST.CDS.1500, Ecoli_S20_assembly.RAST.CDS.1500_mRNA, Ecoli_S20_assembly.RAST.CDS.3598, Ecoli_S20_assembly.RAST.CDS.3598_mRNA